1382927.3 (emmamglass/PATHGENN), a genome-scale metabolic model of Helicobacter pylori oki898: subsystems with one or two reactions
The model file names no subsystems; reactions are grouped by the subsystem or pathway that their identifiers have in BiGG, VMH, KEGG or MetaCyc, so a group may be only a fragment of its pathway.
The model names genes by KEGG entries, such as hpyb:HPOKI102_00020. These are probably homologs, not this organism's own genes.

cyanate degradation
- H2CO3 + H+ <=> CO2 + H2O in the cytosol. Carbonic acid hydro-lyase (EC 4.2.1.1), encoded by hpyb:HPOKI102_00020 or asip:AQUSIP_11000 or hpyb:HPOKI102_06265.

Cyanoamino acid metabolism
- Formamide + H2O => Formate + NH3 in the cytosol. Formamidase (EC 3.5.1.49), encoded by hpyj:HPOKI898_06570.
- L-3-Cyanoalanine + L-Glutamate <=> gamma-Glutamyl-beta-cyanoalanine + H2O in the cytosol. (5-Glutamyl)-peptide:amino-acid 5-glutamyltransferase (EC 2.3.2.2), encoded by hpyj:HPOKI898_05900.

beta-alanine biosynthesis II
- CoA + ATP + Propionate => AMP + Propionyl-CoA + PPi + H+ in the cytosol. Propionate--Coa Ligase (EC 6.2.1.1, 6.2.1.17), encoded by lok:Loa_02491 or hpyo:HPOK113_0409.

Styrene degradation
- Acrylamide + H2O => Acrylate + NH3 in the cytosol. Acrylamidase (EC 3.5.1.4), encoded by vei:Veis_0353 or hpyc:HPOKI112_01760.

Tryptophan metabolism
- Indole-3-acetamide + H2O => Indoleacetate + NH3 in the cytosol. Indole Acetamide Hydrolase (EC 3.5.1.4), encoded by vei:Veis_0353 or hpyc:HPOKI112_01760.
- 2 3-Hydroxyanthranilate + 4 O2 => 2 O2- + Cinnavalininate + 2 H2O2 + 2 H+ in the cytosol. Hydorogen-peroxide:hydrogen-peroxide oxidoreductase (EC 1.11.1.21, 1.11.1.6), encoded by hpyj:HPOKI898_02665 or hpyb:HPOKI102_02620.

Sphingolipid metabolism
- Sulfatide + H2O <=> Sulfate + Cerebroside + H+ in the cytosol. Sulfatide sulfohydrolase (EC 3.1.6.1, 3.1.6.8), encoded by vir:X953_15095.

Steroid hormone biosynthesis
- Estrone 3-sulfate + H2O => Estrone + Sulfate + H+ in the cytosol. Estrone 3-sulfate sulfohydrolase (EC 3.1.6.1, 3.1.6.2), encoded by vir:X953_15095.

enterobacterial common antigen biosynthesis
- UDP-N-acetylglucosamine + Undecaprenylphosphate <=> UMP + Undecaprenyl diphospho N-acetyl-glucosamine in the cytosol. Udp-N-Acetyl-D-Glucosamine:Undecaprenyl-Phosphate N-Acetyl-D-Glucosamine Phosphotransferase (EC 2.7.8.33), encoded by hpya:HPAKL117_07770.

beta-Alanine metabolism
- L-Aspartate + H+ => beta-Alanine + CO2 in the cytosol. L-Aspartate 1-Carboxy-Lyase (Beta-Alanine-Forming) (EC 4.1.1.11, 4.1.1.15), encoded by hpyc:HPOKI112_00200 or hey:MWE_1561.
- Pantoate + ATP + beta-Alanine => PPi + AMP + 2 H+ + PAN in the cytosol. Pantoate:Beta-Alanine Ligase (Amp-Forming) (EC 6.3.2.1), encoded by hpyf:HPOKI422_00030.

Inositol phosphate metabolism
- (+)-chiro-inositol + NAD <=> (2R,3R,4S,5S,6R)-2,3,4,5,6-pentahydroxycyclohexanone + NADH + H+ in the cytosol. D-Chiro-Inositol:Nad+ Oxidoreductase (EC 1.1.1.18, 1.1.1.369), encoded by bsau:DWV08_14330.

Streptomycin biosynthesis
- L-Inositol + NAD <=> 2-Inosose + NADH + H+ in the cytosol. myo-Inositol:NAD+ 2-oxidoreductase (EC 1.1.1.18), encoded by bsau:DWV08_14330.
- D-Glucose + ATP <=> ADP + H+ + D-glucose-6-phosphate in the cytosol. Hexokinase (EC 2.7.1.1, 2.7.1.2), encoded by hpyj:HPOKI898_05800.

Kdo transfer to lipid IVA III (Chlamydia)
- CMP-KDO + kdo2-lipid iva <=> Kdo3-lipid IVA + CMP + H+ in the cytosol. Cmp-3-Deoxy-D-Manno-Oct-2-Ulosonate:(Kdo)2-Lipid Iva 3-Deoxy-D-Manno-Oct-2-Ulosonate Transferase [(2->8) Glycosidic Bond-Forming] (EC 2.4.99.14), encoded by hpyb:HPOKI102_05010 or hhl:Halha_2401 or hor:Hore_18890 or aace:A0U92_05830.

Aminoacyl-tRNA biosynthesis
- Glu-tRNA(Gln) + H2O + ATP + L-Glutamine <=> Gln-tRNA(Gln) + ADP + Phosphate + L-Glutamate + H+ in the cytosol. Glu-Trna(Gln):L-Glutamine Amido-Ligase(Adp-Forming) (EC 6.3.5.7), encoded by hpyb:HPOKI102_02880 or hpyb:HPOKI102_05090 or hpyc:HPOKI112_03750.
- Asn-tRNA(Asn) + ADP + Phosphate + L-Glutamate + 2 H+ <=> Asp-tRNA(Asn) + H2O + ATP + L-Glutamine in the cytosol. Asp-tRNA(Asn):L-glutamine amido-ligase (ADP-forming) (EC 6.3.5.6), encoded by hpyb:HPOKI102_02880 or hpyb:HPOKI102_05090 or hpyc:HPOKI112_03750.

Glycosphingolipid biosynthesis - ganglio series
- GM2 + H2O <=> N-Acetyl-beta-D-galactosamine + GM3 in the cytosol. N-Acetyl-D-galactosaminyl-(N-acetylneuraminyl)-D-galactosyl-D- glucosylceramide N-acetylhexosaminohydrolase (EC 3.2.1.52), encoded by gdj:Gdia_1396.

Limonene and pinene degradation
- Perillyl alcohol + NAD <=> Perillaldehyde + NADH + H+ in the cytosol. Perillyl-alcohol:NAD+ oxidoreductase (EC 1.1.1.144), encoded by ag:AAC25032.

superpathway of (Kdo)2-lipid A biosynthesis
- D-Ribulose5-phosphate <=> D-Arabinose5-phosphate in the cytosol. D-Arabinose-5-Phosphate Aldose-Ketose-Isomerase (EC 5.3.1.13), encoded by hpyj:HPOKI898_07205.

Synthesis and degradation of ketone bodies
- Acetoacetate + Succinyl-CoA <=> Succinate + Acetoacetyl-CoA in the cytosol. Succinyl-Coa:Acetoacetate Coa-Transferase (EC 2.8.3.5), encoded by bfv:C628_06315 or hpj:jhp_0637 or hpyj:HPOKI898_03575.

Metabolism of xenobiotics by cytochrome P450
- Chloral hydrate + NADH + H+ <=> Trichloroethanol + H2O + NAD in the cytosol. Trichloroethanol:NAD+ oxidoreductase (EC 1.1.1.1), encoded by nic:DSQ20_07550 or ams:AMIS_46280 or hya:HY04AAS1_1631.

Chloroalkane and chloroalkene degradation
- cis-3-Chloro-2-propene-1-ol + NAD <=> cis-3-Chloroallyl aldehyde + NADH + H+ in the cytosol. cis-3-Chloro-2-propene-1-ol:NAD+ oxidoreductase (EC 1.1.1.1), encoded by nic:DSQ20_07550 or ams:AMIS_46280 or hya:HY04AAS1_1631.
- Ethyne + H2O + ATP + H+ + Reducedferredoxin <=> Ethylene + ADP + Phosphate + Oxidizedferredoxin in the cytosol. Reduced Ferredoxin:Acetylene Oxidoreductase (Atp-Hydrolysing) (EC 1.18.6.1), encoded by cfm:BJL90_12460.

Naphthalene degradation
- (2-Naphthyl)methanol + NAD <=> 2-Naphthaldehyde + NADH + H+ in the cytosol. Alcohol:Nad+ Oxidoreductase (EC 1.1.1.1), encoded by nic:DSQ20_07550 or ams:AMIS_46280 or hya:HY04AAS1_1631.
- 1-Naphthalenemethanol + NAD <=> 1-Naphthaldehyde + NADH + H+ in the cytosol. 1-Hydroxymethylnaphthalene:Nad+ Oxidoreductase (EC 1.1.1.1), encoded by nic:DSQ20_07550 or ams:AMIS_46280 or hya:HY04AAS1_1631.

Fatty Acid Degradation
- 1-Alcohol + NAD <=> RCHO + NADH + H+ in the cytosol. primary_alcohol:NAD+ oxidoreductase (EC 1.1.1.1, 1.1.1.71), encoded by nic:DSQ20_07550 or ams:AMIS_46280 or hya:HY04AAS1_1631.
- 2 Acetyl-CoA <=> CoA + Acetoacetyl-CoA in the cytosol. Acetyl-Coa C-Acyltransferase, Putative / 3-Ketoacyl-Coa Thiolase, Putative (EC 2.3.1.9), encoded by hpyb:HPOKI102_03580.

Tyrosine metabolism
- 3,4-Dihydroxymandelaldehyde + NADH + H+ <=> 3,4-Dihydroxyphenylethyleneglycol + NAD in the cytosol. 3,4-Dihydroxyphenylglycolaldehyde Reductase (EC 1.1.1.1), encoded by nic:DSQ20_07550 or ams:AMIS_46280 or hya:HY04AAS1_1631.

Retinol metabolism
- Retinol + NAD <=> Retinal + NADH + H+ in the cytosol. Retinol Dehydrogenase (EC 1.1.1.1, 1.1.1.105), encoded by nic:DSQ20_07550 or ams:AMIS_46280 or hya:HY04AAS1_1631.

benzoyl-CoA degradation I (aerobic)
- Benzoyl-CoA + NADPH + O2 + H+ => 2,3-Dihydro-2,3-dihydroxybenzoyl-CoA + H2O + NADP in the cytosol. Benzoyl-Coa,Nadph:Oxygen Oxidoreductase (2,3-Hydroxylating) (EC 1.14.12.21, 1.14.13.208), encoded by ppk:U875_06790.

Carbon fixation in photosynthetic organisms
- D-fructose-6-phosphate + Glyceraldehyde3-phosphate <=> D-Xylulose5-phosphate + D-Erythrose4-phosphate in the cytosol. Transketolase, Putative (EC 2.2.1.1), encoded by hpyb:HPOKI102_02095.
- Glycerone-phosphate + D-Erythrose4-phosphate <=> Sedoheptulose 1,7-bisphosphate in the cytosol. Sedoheptulose 1,7-Bisphosphate D-Glyceraldehyde-3-Phosphate-Lyase (EC 4.1.2.-, 4.1.2.13), encoded by hpp:HPP12_0173.

D-Alanine metabolism
- L-Alanine <=> D-Alanine in the cytosol. ALAR (EC 5.1.1.1), encoded by hpyb:HPOKI102_04910.
- 2 D-Alanine + ATP => ADP + Phosphate + H+ + Ala-Ala in the cytosol. ALAALAr (EC 6.3.2.4), encoded by hpyj:HPOKI898_03360.

base-degraded thiamine salvage
- NH3 + Toxopyrimidine => (4-amino-2-methylpyrimidin-5-yl)methanaminium + H2O + H+ in the cytosol. 4-amino-5-aminomethyl-2-methylpyrimidine aminohydrolase (EC 3.5.99.2), encoded by hpyj:HPOKI898_06825.

molybdenum cofactor biosynthesis
- Molybdopterin + ATP <=> 5'-O-{[({[(5aR,8R,9aR)-2-amino-4-oxo-6-sulfanyl-7-sulfido-3,5,5a,8,9a,10-hexahydro-4H-pyrano[3,2-g]pteridin-8-yl]methoxy}phosphinato)oxy]phosphinato}adenosine + PPi in the cytosol. ATP:molybdopterin adenylyltransferase (EC 2.7.7.75), encoded by hhq:HPSH169_04100.
- Molybdate + 5'-O-{[({[(5aR,8R,9aR)-2-amino-4-oxo-6-sulfanyl-7-sulfido-3,5,5a,8,9a,10-hexahydro-4H-pyrano[3,2-g]pteridin-8-yl]methoxy}phosphinato)oxy]phosphinato}adenosine + H+ <=> Mo-molybdopterin + H2O + AMP in the cytosol. Adenylyl-Molybdopterin:Molybdate Molybdate Transferase (Amp-Forming) (EC 2.10.1.1), encoded by aai:AARI_04680 or fpl:Ferp_1948 or hpyb:HPOKI102_01160.

Biosynthesis of unsaturated fatty acids
- 3-Oxostearoyl-CoA + NADPH + H+ <=> 3-Hydroxystearoyl-CoA + NADP in the cytosol. rxn07573 (EC 1.1.1.-), encoded by hpyf:HPOKI422_04210 or pmx:PERMA_1399.

S-methyl-5'-thioadenosine degradation III
- H2O + H+ + 5-Methylthioadenosine <=> 5'-Deoxy-5'-methylthioinosine + NH3 in the cytosol. S-Methyl-5'-Thioadenosine Amidohydrolase (EC 3.5.4.31), encoded by mig:Metig_0166.

Starch and sucrose metabolism
- beta-D-Glucose 1-phosphate <=> beta-D-Glucose 6-phosphate in the cytosol. beta-D-Glucose 1-phosphate 1,6-phosphomutase (EC 5.4.2.6), encoded by dds:Ddes_2045.
- UDPglucuronate <=> UDPgalacturonate in the cytosol. UDP glucuronic epimerase (EC 5.1.3.6), encoded by deo:CAY53_10930.

Lysine degradation
- gamma-butyrobetaine + O2 + 2-Oxoglutarate => D-Carnitine + CO2 + Succinate in the cytosol. 4-Trimethylammoniobutanoate,2-oxoglutarate:oxygen oxidoreductase (3-hydroxylating) (EC 1.14.11.1), encoded by hpo:HMPREF4655_21349.

Galactose metabolism
- UDP-glucose <=> UDP-galactose in the cytosol. 4-epimerase (EC 5.1.3.2), encoded by hpyc:HPOKI112_05770.

Carotenoid biosynthesis
- Lycopene => gamma-Carotene in the cytosol. Lycopene Beta-Cyclase (EC 5.5.1.19), encoded by ava:Ava_4521.

Biosynthesis of ansamycins
- Aminofructose 6-phosphate + ribose-5-phosphate <=> Iminoerythrose 4-phosphate + Sedoheptulose7-phosphate in the cytosol. 1-deoxy-1-imino-D-erythrose 4-phosphate synthase (EC 2.2.1.1), encoded by hpyb:HPOKI102_02095.

Benzoate degradation
- 2-Hydroxymuconate <=> 4-Oxalocrotonate in the cytosol. 4-oxalocrotonate tautomerase (EC 5.3.2.-, 5.3.2.6), encoded by hhp:HPSH112_04800.

Xylene degradation
- 2-Hydroxy-5-methyl-cis,cis-muconate <=> 2-Oxo-5-methyl-cis-muconate in the cytosol. 2-Hydroxy-5-Methyl-Cis,Cis-Muconate 2-Oxo-5-Methyl-Cis-Muconate Isomerase (EC 5.3.2.-), encoded by hhp:HPSH112_04800.

superpathway of seleno-compound metabolism
- O-Acetyl-L-serine + Selenide <=> Selenocysteine + Acetate in the cytosol. O3-Acetyl-L-serine acetate-lyase (adding hydrogen sulfide) (EC 2.5.1.47), encoded by hpyb:HPOKI102_00835.

Phenylpropanoid biosynthesis
- 4-Coumarate + H+ => 4-Vinylphenol + CO2 in the cytosol. phenylacrylic acid decarboxylase (EC 4.1.1.-), encoded by hpyc:HPOKI112_07480.
- Caffeate + H+ => 3,4-Dihydroxystyrene + CO2 in the cytosol. rxn02415 (EC 4.1.1.-), encoded by hpyc:HPOKI112_07480.

Fatty acid elongation
- Butyryl-CoA + Acetyl-CoA <=> 3-Oxohexanoyl-CoA + CoA in the cytosol. Acetyl-Coa C-Acyltransferase, Putative / 3-Ketoacyl-Coa Thiolase, Putative (EC 2.3.1.16, 2.3.1.9), encoded by hpyb:HPOKI102_03580.

Pentose and glucuronate interconversions
- UTP + Glucose-1-phosphate <=> PPi + UDP-glucose in the cytosol. GALU (EC 2.7.7.9), encoded by hpyj:HPOKI898_03780.

nitrite-dependent anaerobic methane oxidation
- 2 NO <=> O2 + N2 in the cytosol. R09996, no gene assigned.

L-lysine biosynthesis I
- Pyruvate + L-Aspartate4-semialdehyde => Dihydrodipicolinate + 2 H2O + H+ in the cytosol. L-Aspartate-4-Semialdehyde Hydro-Lyase (Adding Pyruvate And Cyclizing) (EC 4.2.1.52), no gene assigned.

nitrogen fixation II (flavodoxin)
- 6 Reduced-flavodoxins + H2O + ATP + 7 H+ + N2 <=> 6 Oxidized-flavodoxins + ADP + Phosphate + 2 NH3 in the cytosol. Reduced Flavodoxin:Dinitrogen Oxidoreductase (Atp-Hydrolysing) (EC 1.19.6.1), no gene assigned.

nitrogen fixation I (ferredoxin)
- 8 Reduced-ferredoxins + 16 H2O + 16 ATP + N2 <=> 8 Oxidized-ferredoxins + 16 ADP + 16 Phosphate + 2 NH3 + 6 H+ + H2 in the cytosol. NITROGENASE-RXN (EC 1.18.6.1), no gene assigned.

archaetidylserine and archaetidylethanolamine biosynthesis
- 8 NAD(P)+ + (2S)-2,3-bis{[(3R,7R,11R)-3,7,11,15-tetramethylhexadecyl]oxy}propyl phosphate <=> 2,3-Bis-O-(geranylgeranyl)glycerol 1-phosphate + 8 NADH-P-OR-NOP + 8 H+ in the cytosol. rxn46348_c (EC 1.3.1.101), no gene assigned.
- 16 Oxidized-ferredoxins + (2S)-2,3-bis{[(3R,7R,11R)-3,7,11,15-tetramethylhexadecyl]oxy}propyl phosphate <=> 16 H+ + 2,3-Bis-O-(geranylgeranyl)glycerol 1-phosphate + 16 Reduced-ferredoxins in the cytosol. rxn45744_c, no gene assigned.

iron reduction and absorption
- 2 Fe2+ [extracellular] <=> 2 Fe2+ [cytosol]. RXN-9458.ce, no gene assigned.

L-methionine biosynthesis IV (archaea)
- 3 H+ + H2S + L-Aspartate4-semialdehyde + 2 Reduced-ferredoxins <=> H2O + Homocysteine + 2 Oxidized-ferredoxins in the cytosol. rxn41427_c (EC 2.8.1.m), no gene assigned.

nitrate reduction I (denitrification)
- Nitrite [extracellular] + Nitrate [extracellular] <=> Nitrite [cytosol] + Nitrate [cytosol]. Trans-Rxn0-239.Cp, no gene assigned.

oxalate degradation I
- Oxalate + 2 Oxidized-ferredoxins <=> 2 CO2 + 2 Reduced-ferredoxins in the cytosol. rxn45616_c (EC 1.2.7.10), no gene assigned.